One subsystem of metaCycRxns (SysBioChalmers/RAVEN), a genome-scale metabolic model of an organism or community that the file does not name: 8 reactions.

1. rxn02527
   n-Butanol + NAD ⇌ Butanal + NADH + H+

2. Aminoacetic acid:oxygen oxidoreductase (deaminating), EC 1.4.3.19
   Glycine + O2 + H2O → NH3 + Glyoxalate + H2O2

3. 3-Ethylmalate glyoxylate-lyase (CoA-butanoylating), EC 2.3.3.7
   Butyryl-CoA + Glyoxalate + H2O → CoA + 3-Ethylmalate + H+

4. RXN-14986, EC 1.1.1.85
   3-Ethylmalate + NAD → CO2 + 2-Oxovalerate + NADH
   Evidence: PMID 23642236

5. RXN-14985, EC 4.1.1.1
   2-Oxovalerate + H+ → Butanal + CO2
   Evidence: PMID 23642236

6. RXN-14984
   2-Oxovalerate → 3-Methyl-2-oxobutanoate
   Evidence: PMID 23642236

7. RXN-7643, EC 4.1.1.72
   3-Methyl-2-oxobutanoate + H+ → CO2 + 2-methylpropionaldehyde

8. RXN-7657, EC 1.1.1.1
   Isobutyl alcohol + NAD ⇌ 2-methylpropionaldehyde + NADH + H+

Subsystem: butanol and isobutanol biosynthesis (engineered)